Choline-phosphate cytidylyltransferase A (gene PCYT1A, UniProt P49585, HMDBP00755, locus 3q29); also called CCT A, CCT-alpha, CT A, CTP:phosphocholine cytidylyltransferase A, Phosphorylcholine transferase A (part 1 of 15)

Organism: Homo sapiens
Type: enzyme
EC: 2.7.7.15
Location: Cytoplasm; Peripheral membrane protein; Membrane; cytosol
General function: Involved in catalytic activity
Specific function: Controls phosphatidylcholine synthesis.
Domains: CTP_transf_2 (PF01467)

Reactions:
reaction R01890 (experimental data)
reaction R02590 (experimental data)

Associated metabolites:
Citicoline; Phosphorylcholine; Cytidine triphosphate; Pyrophosphate; Phosphate; Choline; DG(14:0/14:0/0:0); DG(14:0/14:1(9Z)/0:0); DG(14:0/15:0/0:0); DG(14:0/16:0/0:0); DG(14:0/16:1(9Z)/0:0); DG(14:0/18:0/0:0); DG(14:0/18:1(11Z)/0:0); DG(14:0/18:1(9Z)/0:0); DG(14:0/18:2(9Z,12Z)/0:0); DG(14:0/18:3(6Z,9Z,12Z)/0:0); DG(14:0/18:3(9Z,12Z,15Z)/0:0); DG(14:0/18:4(6Z,9Z,12Z,15Z)/0:0); DG(14:0/20:0/0:0); DG(14:0/20:1(11Z)/0:0); DG(14:0/20:2(11Z,14Z)/0:0); DG(14:0/20:3(5Z,8Z,11Z)/0:0); DG(14:0/20:3(8Z,11Z,14Z)/0:0); DG(14:0/20:4(5Z,8Z,11Z,14Z)/0:0); DG(14:0/20:4(8Z,11Z,14Z,17Z)/0:0); DG(14:0/20:5(5Z,8Z,11Z,14Z,17Z)/0:0); DG(14:0/22:0/0:0); DG(14:0/22:1(13Z)/0:0); DG(14:0/22:2(13Z,16Z)/0:0); DG(14:0/22:4(7Z,10Z,13Z,16Z)/0:0); DG(14:0/22:5(4Z,7Z,10Z,13Z,16Z)/0:0); DG(14:0/22:5(7Z,10Z,13Z,16Z,19Z)/0:0); DG(14:0/22:6(4Z,7Z,10Z,13Z,16Z,19Z)/0:0); DG(14:0/24:0/0:0); DG(14:0/24:1(15Z)/0:0); DG(14:1(9Z)/14:0/0:0); DG(14:1(9Z)/14:1(9Z)/0:0); DG(14:1(9Z)/15:0/0:0); DG(14:1(9Z)/16:0/0:0); DG(14:1(9Z)/16:1(9Z)/0:0); DG(14:1(9Z)/18:0/0:0); DG(14:1(9Z)/18:1(11Z)/0:0); DG(14:1(9Z)/18:1(9Z)/0:0); DG(14:1(9Z)/18:2(9Z,12Z)/0:0); DG(14:1(9Z)/18:3(6Z,9Z,12Z)/0:0); DG(14:1(9Z)/18:3(9Z,12Z,15Z)/0:0); DG(14:1(9Z)/18:4(6Z,9Z,12Z,15Z)/0:0); DG(14:1(9Z)/20:0/0:0); DG(14:1(9Z)/20:1(11Z)/0:0); DG(14:1(9Z)/20:2(11Z,14Z)/0:0); DG(14:1(9Z)/20:3(5Z,8Z,11Z)/0:0); DG(14:1(9Z)/20:3(8Z,11Z,14Z)/0:0); DG(14:1(9Z)/20:4(5Z,8Z,11Z,14Z)/0:0); DG(14:1(9Z)/20:4(8Z,11Z,14Z,17Z)/0:0); DG(14:1(9Z)/20:5(5Z,8Z,11Z,14Z,17Z)/0:0); DG(14:1(9Z)/22:0/0:0); DG(14:1(9Z)/22:1(13Z)/0:0); DG(14:1(9Z)/22:2(13Z,16Z)/0:0); DG(14:1(9Z)/22:4(7Z,10Z,13Z,16Z)/0:0); DG(14:1(9Z)/22:5(4Z,7Z,10Z,13Z,16Z)/0:0); DG(14:1(9Z)/22:5(7Z,10Z,13Z,16Z,19Z)/0:0); DG(14:1(9Z)/22:6(4Z,7Z,10Z,13Z,16Z,19Z)/0:0); DG(14:1(9Z)/24:0/0:0); DG(14:1(9Z)/24:1(15Z)/0:0); DG(15:0/14:0/0:0); DG(15:0/14:1(9Z)/0:0); DG(15:0/15:0/0:0); DG(15:0/16:0/0:0); DG(15:0/16:1(9Z)/0:0); DG(15:0/18:0/0:0); DG(15:0/18:1(11Z)/0:0); DG(15:0/18:1(9Z)/0:0); DG(15:0/18:2(9Z,12Z)/0:0); DG(15:0/18:3(6Z,9Z,12Z)/0:0); DG(15:0/18:3(9Z,12Z,15Z)/0:0); DG(15:0/18:4(6Z,9Z,12Z,15Z)/0:0); DG(15:0/20:0/0:0); DG(15:0/20:1(11Z)/0:0); DG(15:0/20:2(11Z,14Z)/0:0); DG(15:0/20:3(5Z,8Z,11Z)/0:0); DG(15:0/20:3(8Z,11Z,14Z)/0:0); DG(15:0/20:4(5Z,8Z,11Z,14Z)/0:0); DG(15:0/20:4(8Z,11Z,14Z,17Z)/0:0); DG(15:0/20:5(5Z,8Z,11Z,14Z,17Z)/0:0); DG(15:0/22:0/0:0); DG(15:0/22:1(13Z)/0:0); DG(15:0/22:2(13Z,16Z)/0:0); DG(15:0/22:4(7Z,10Z,13Z,16Z)/0:0); DG(15:0/22:5(4Z,7Z,10Z,13Z,16Z)/0:0); DG(15:0/22:5(7Z,10Z,13Z,16Z,19Z)/0:0); DG(15:0/22:6(4Z,7Z,10Z,13Z,16Z,19Z)/0:0); DG(15:0/24:0/0:0); DG(15:0/24:1(15Z)/0:0); DG(16:0/14:0/0:0); DG(16:0/14:1(9Z)/0:0); DG(16:0/15:0/0:0); DG(16:0/16:0/0:0); DG(16:0/16:1(9Z)/0:0); DG(16:0/18:0/0:0); DG(16:0/18:1(11Z)/0:0); DG(16:0/18:1(9Z)/0:0); DG(16:0/18:2(9Z,12Z)/0:0); DG(16:0/18:3(6Z,9Z,12Z)/0:0); DG(16:0/18:3(9Z,12Z,15Z)/0:0); DG(16:0/18:4(6Z,9Z,12Z,15Z)/0:0); DG(16:0/20:0/0:0); DG(16:0/20:1(11Z)/0:0); DG(16:0/20:2(11Z,14Z)/0:0); DG(16:0/20:3(5Z,8Z,11Z)/0:0); DG(16:0/20:3(8Z,11Z,14Z)/0:0); DG(16:0/20:4(5Z,8Z,11Z,14Z)/0:0); DG(16:0/20:4(8Z,11Z,14Z,17Z)/0:0); DG(16:0/20:5(5Z,8Z,11Z,14Z,17Z)/0:0); DG(16:0/22:0/0:0); DG(16:0/22:1(13Z)/0:0); DG(16:0/22:2(13Z,16Z)/0:0); DG(16:0/22:4(7Z,10Z,13Z,16Z)/0:0); DG(16:0/22:5(4Z,7Z,10Z,13Z,16Z)/0:0); DG(16:0/22:5(7Z,10Z,13Z,16Z,19Z)/0:0); DG(16:0/22:6(4Z,7Z,10Z,13Z,16Z,19Z)/0:0); DG(16:0/24:0/0:0); DG(16:0/24:1(15Z)/0:0); DG(16:1(9Z)/14:0/0:0); DG(16:1(9Z)/14:1(9Z)/0:0); DG(16:1(9Z)/15:0/0:0); DG(16:1(9Z)/16:0/0:0); DG(16:1(9Z)/16:1(9Z)/0:0); DG(16:1(9Z)/18:0/0:0); DG(16:1(9Z)/18:1(11Z)/0:0); DG(16:1(9Z)/18:1(9Z)/0:0); DG(16:1(9Z)/18:2(9Z,12Z)/0:0); DG(16:1(9Z)/18:3(6Z,9Z,12Z)/0:0); DG(16:1(9Z)/18:3(9Z,12Z,15Z)/0:0); DG(16:1(9Z)/18:4(6Z,9Z,12Z,15Z)/0:0); DG(16:1(9Z)/20:0/0:0); DG(16:1(9Z)/20:1(11Z)/0:0); DG(16:1(9Z)/20:2(11Z,14Z)/0:0); DG(16:1(9Z)/20:3(5Z,8Z,11Z)/0:0); DG(16:1(9Z)/20:3(8Z,11Z,14Z)/0:0); DG(16:1(9Z)/20:4(5Z,8Z,11Z,14Z)/0:0); DG(16:1(9Z)/20:4(8Z,11Z,14Z,17Z)/0:0); DG(16:1(9Z)/20:5(5Z,8Z,11Z,14Z,17Z)/0:0); DG(16:1(9Z)/22:0/0:0); DG(16:1(9Z)/22:1(13Z)/0:0); DG(16:1(9Z)/22:2(13Z,16Z)/0:0); DG(16:1(9Z)/22:4(7Z,10Z,13Z,16Z)/0:0); DG(16:1(9Z)/22:5(4Z,7Z,10Z,13Z,16Z)/0:0); DG(16:1(9Z)/22:5(7Z,10Z,13Z,16Z,19Z)/0:0); DG(16:1(9Z)/22:6(4Z,7Z,10Z,13Z,16Z,19Z)/0:0); DG(16:1(9Z)/24:0/0:0); DG(16:1(9Z)/24:1(15Z)/0:0); DG(18:0/14:0/0:0); DG(18:0/14:1(9Z)/0:0); DG(18:0/15:0/0:0); DG(18:0/16:0/0:0); DG(18:0/16:1(9Z)/0:0); DG(18:0/18:0/0:0); DG(18:0/18:1(11Z)/0:0); DG(18:0/18:1(9Z)/0:0); DG(18:0/18:2(9Z,12Z)/0:0); DG(18:0/18:3(6Z,9Z,12Z)/0:0); DG(18:0/18:3(9Z,12Z,15Z)/0:0); DG(18:0/18:4(6Z,9Z,12Z,15Z)/0:0); DG(18:0/20:0/0:0); DG(18:0/20:1(11Z)/0:0); DG(18:0/20:2(11Z,14Z)/0:0); DG(18:0/20:3(5Z,8Z,11Z)/0:0); DG(18:0/20:3(8Z,11Z,14Z)/0:0); DG(18:0/20:4(5Z,8Z,11Z,14Z)/0:0); DG(18:0/20:4(8Z,11Z,14Z,17Z)/0:0); DG(18:0/20:5(5Z,8Z,11Z,14Z,17Z)/0:0); DG(18:0/22:0/0:0); DG(18:0/22:1(13Z)/0:0); DG(18:0/22:2(13Z,16Z)/0:0); DG(18:0/22:4(7Z,10Z,13Z,16Z)/0:0); DG(18:0/22:5(4Z,7Z,10Z,13Z,16Z)/0:0); DG(18:0/22:5(7Z,10Z,13Z,16Z,19Z)/0:0); DG(18:0/22:6(4Z,7Z,10Z,13Z,16Z,19Z)/0:0); DG(18:0/24:0/0:0); DG(18:0/24:1(15Z)/0:0); DG(18:1(11Z)/14:0/0:0); DG(18:1(11Z)/14:1(9Z)/0:0); DG(18:1(11Z)/15:0/0:0); DG(18:1(11Z)/16:0/0:0); DG(18:1(11Z)/16:1(9Z)/0:0); DG(18:1(11Z)/18:0/0:0); DG(18:1(11Z)/18:1(11Z)/0:0); DG(18:1(11Z)/18:1(9Z)/0:0); DG(18:1(11Z)/18:2(9Z,12Z)/0:0); DG(18:1(11Z)/18:3(6Z,9Z,12Z)/0:0); DG(18:1(11Z)/18:3(9Z,12Z,15Z)/0:0); DG(18:1(11Z)/18:4(6Z,9Z,12Z,15Z)/0:0); DG(18:1(11Z)/20:0/0:0); DG(18:1(11Z)/20:1(11Z)/0:0); DG(18:1(11Z)/20:2(11Z,14Z)/0:0); DG(18:1(11Z)/20:3(5Z,8Z,11Z)/0:0); DG(18:1(11Z)/20:3(8Z,11Z,14Z)/0:0); DG(18:1(11Z)/20:4(5Z,8Z,11Z,14Z)/0:0); DG(18:1(11Z)/20:4(8Z,11Z,14Z,17Z)/0:0); DG(18:1(11Z)/20:5(5Z,8Z,11Z,14Z,17Z)/0:0); DG(18:1(11Z)/22:0/0:0); DG(18:1(11Z)/22:1(13Z)/0:0); DG(18:1(11Z)/22:2(13Z,16Z)/0:0); DG(18:1(11Z)/22:4(7Z,10Z,13Z,16Z)/0:0); DG(18:1(11Z)/22:5(4Z,7Z,10Z,13Z,16Z)/0:0); DG(18:1(11Z)/22:5(7Z,10Z,13Z,16Z,19Z)/0:0); DG(18:1(11Z)/22:6(4Z,7Z,10Z,13Z,16Z,19Z)/0:0); DG(18:1(11Z)/24:0/0:0); DG(18:1(11Z)/24:1(15Z)/0:0); DG(18:1(9Z)/14:0/0:0); DG(18:1(9Z)/14:1(9Z)/0:0); DG(18:1(9Z)/15:0/0:0); DG(18:1(9Z)/16:0/0:0); DG(18:1(9Z)/16:1(9Z)/0:0); DG(18:1(9Z)/18:0/0:0); DG(18:1(9Z)/18:1(11Z)/0:0); DG(18:1(9Z)/18:1(9Z)/0:0); DG(18:1(9Z)/18:2(9Z,12Z)/0:0); DG(18:1(9Z)/18:3(6Z,9Z,12Z)/0:0); DG(18:1(9Z)/18:3(9Z,12Z,15Z)/0:0); DG(18:1(9Z)/18:4(6Z,9Z,12Z,15Z)/0:0); DG(18:1(9Z)/20:0/0:0); DG(18:1(9Z)/20:1(11Z)/0:0); DG(18:1(9Z)/20:2(11Z,14Z)/0:0); DG(18:1(9Z)/20:3(5Z,8Z,11Z)/0:0); DG(18:1(9Z)/20:3(8Z,11Z,14Z)/0:0); DG(18:1(9Z)/20:4(5Z,8Z,11Z,14Z)/0:0); DG(18:1(9Z)/20:4(8Z,11Z,14Z,17Z)/0:0); DG(18:1(9Z)/20:5(5Z,8Z,11Z,14Z,17Z)/0:0); DG(18:1(9Z)/22:0/0:0); DG(18:1(9Z)/22:1(13Z)/0:0); DG(18:1(9Z)/22:2(13Z,16Z)/0:0); DG(18:1(9Z)/22:4(7Z,10Z,13Z,16Z)/0:0); DG(18:1(9Z)/22:5(4Z,7Z,10Z,13Z,16Z)/0:0); DG(18:1(9Z)/22:5(7Z,10Z,13Z,16Z,19Z)/0:0); DG(18:1(9Z)/22:6(4Z,7Z,10Z,13Z,16Z,19Z)/0:0); DG(18:1(9Z)/24:0/0:0); DG(18:1(9Z)/24:1(15Z)/0:0); DG(18:2(9Z,12Z)/14:0/0:0); DG(18:2(9Z,12Z)/14:1(9Z)/0:0); DG(18:2(9Z,12Z)/15:0/0:0); DG(18:2(9Z,12Z)/16:0/0:0); DG(18:2(9Z,12Z)/16:1(9Z)/0:0); DG(18:2(9Z,12Z)/18:0/0:0); DG(18:2(9Z,12Z)/18:1(11Z)/0:0); DG(18:2(9Z,12Z)/18:1(9Z)/0:0); DG(18:2(9Z,12Z)/18:2(9Z,12Z)/0:0); DG(18:2(9Z,12Z)/18:3(6Z,9Z,12Z)/0:0); DG(18:2(9Z,12Z)/18:3(9Z,12Z,15Z)/0:0); DG(18:2(9Z,12Z)/18:4(6Z,9Z,12Z,15Z)/0:0); DG(18:2(9Z,12Z)/20:0/0:0); DG(18:2(9Z,12Z)/20:1(11Z)/0:0); DG(18:2(9Z,12Z)/20:2(11Z,14Z)/0:0); DG(18:2(9Z,12Z)/20:3(5Z,8Z,11Z)/0:0); DG(18:2(9Z,12Z)/20:3(8Z,11Z,14Z)/0:0); DG(18:2(9Z,12Z)/20:4(5Z,8Z,11Z,14Z)/0:0); DG(18:2(9Z,12Z)/20:4(8Z,11Z,14Z,17Z)/0:0); DG(18:2(9Z,12Z)/20:5(5Z,8Z,11Z,14Z,17Z)/0:0); DG(18:2(9Z,12Z)/22:0/0:0); DG(18:2(9Z,12Z)/22:1(13Z)/0:0); DG(18:2(9Z,12Z)/22:2(13Z,16Z)/0:0); DG(18:2(9Z,12Z)/22:4(7Z,10Z,13Z,16Z)/0:0); DG(18:2(9Z,12Z)/22:5(4Z,7Z,10Z,13Z,16Z)/0:0); DG(18:2(9Z,12Z)/22:5(7Z,10Z,13Z,16Z,19Z)/0:0); DG(18:2(9Z,12Z)/22:6(4Z,7Z,10Z,13Z,16Z,19Z)/0:0); DG(18:2(9Z,12Z)/24:0/0:0); DG(18:2(9Z,12Z)/24:1(15Z)/0:0); DG(18:3(6Z,9Z,12Z)/14:0/0:0); DG(18:3(6Z,9Z,12Z)/14:1(9Z)/0:0); DG(18:3(6Z,9Z,12Z)/15:0/0:0); DG(18:3(6Z,9Z,12Z)/16:0/0:0); DG(18:3(6Z,9Z,12Z)/16:1(9Z)/0:0); DG(18:3(6Z,9Z,12Z)/18:0/0:0); DG(18:3(6Z,9Z,12Z)/18:1(11Z)/0:0); DG(18:3(6Z,9Z,12Z)/18:1(9Z)/0:0); DG(18:3(6Z,9Z,12Z)/18:2(9Z,12Z)/0:0); DG(18:3(6Z,9Z,12Z)/18:3(6Z,9Z,12Z)/0:0); DG(18:3(6Z,9Z,12Z)/18:3(9Z,12Z,15Z)/0:0); DG(18:3(6Z,9Z,12Z)/18:4(6Z,9Z,12Z,15Z)/0:0); DG(18:3(6Z,9Z,12Z)/20:0/0:0); DG(18:3(6Z,9Z,12Z)/20:1(11Z)/0:0); DG(18:3(6Z,9Z,12Z)/20:2(11Z,14Z)/0:0); DG(18:3(6Z,9Z,12Z)/20:3(5Z,8Z,11Z)/0:0); DG(18:3(6Z,9Z,12Z)/20:3(8Z,11Z,14Z)/0:0); DG(18:3(6Z,9Z,12Z)/20:4(5Z,8Z,11Z,14Z)/0:0); DG(18:3(6Z,9Z,12Z)/20:4(8Z,11Z,14Z,17Z)/0:0); DG(18:3(6Z,9Z,12Z)/20:5(5Z,8Z,11Z,14Z,17Z)/0:0); DG(18:3(6Z,9Z,12Z)/22:0/0:0); DG(18:3(6Z,9Z,12Z)/22:1(13Z)/0:0); DG(18:3(6Z,9Z,12Z)/22:2(13Z,16Z)/0:0); DG(18:3(6Z,9Z,12Z)/22:4(7Z,10Z,13Z,16Z)/0:0); DG(18:3(6Z,9Z,12Z)/22:5(4Z,7Z,10Z,13Z,16Z)/0:0); DG(18:3(6Z,9Z,12Z)/22:5(7Z,10Z,13Z,16Z,19Z)/0:0); DG(18:3(6Z,9Z,12Z)/22:6(4Z,7Z,10Z,13Z,16Z,19Z)/0:0); DG(18:3(6Z,9Z,12Z)/24:0/0:0); DG(18:3(6Z,9Z,12Z)/24:1(15Z)/0:0); DG(18:3(9Z,12Z,15Z)/14:0/0:0); DG(18:3(9Z,12Z,15Z)/14:1(9Z)/0:0); DG(18:3(9Z,12Z,15Z)/15:0/0:0); DG(18:3(9Z,12Z,15Z)/16:0/0:0); DG(18:3(9Z,12Z,15Z)/16:1(9Z)/0:0); DG(18:3(9Z,12Z,15Z)/18:0/0:0); DG(18:3(9Z,12Z,15Z)/18:1(11Z)/0:0); DG(18:3(9Z,12Z,15Z)/18:1(9Z)/0:0); DG(18:3(9Z,12Z,15Z)/18:2(9Z,12Z)/0:0); DG(18:3(9Z,12Z,15Z)/18:3(6Z,9Z,12Z)/0:0); DG(18:3(9Z,12Z,15Z)/18:3(9Z,12Z,15Z)/0:0); DG(18:3(9Z,12Z,15Z)/18:4(6Z,9Z,12Z,15Z)/0:0); DG(18:3(9Z,12Z,15Z)/20:0/0:0); DG(18:3(9Z,12Z,15Z)/20:1(11Z)/0:0); DG(18:3(9Z,12Z,15Z)/20:2(11Z,14Z)/0:0); DG(18:3(9Z,12Z,15Z)/20:3(5Z,8Z,11Z)/0:0); DG(18:3(9Z,12Z,15Z)/20:3(8Z,11Z,14Z)/0:0); DG(18:3(9Z,12Z,15Z)/20:4(5Z,8Z,11Z,14Z)/0:0); DG(18:3(9Z,12Z,15Z)/20:4(8Z,11Z,14Z,17Z)/0:0); DG(18:3(9Z,12Z,15Z)/20:5(5Z,8Z,11Z,14Z,17Z)/0:0); DG(18:3(9Z,12Z,15Z)/22:0/0:0); DG(18:3(9Z,12Z,15Z)/22:1(13Z)/0:0); DG(18:3(9Z,12Z,15Z)/22:2(13Z,16Z)/0:0); DG(18:3(9Z,12Z,15Z)/22:4(7Z,10Z,13Z,16Z)/0:0); DG(18:3(9Z,12Z,15Z)/22:5(4Z,7Z,10Z,13Z,16Z)/0:0); DG(18:3(9Z,12Z,15Z)/22:5(7Z,10Z,13Z,16Z,19Z)/0:0); DG(18:3(9Z,12Z,15Z)/22:6(4Z,7Z,10Z,13Z,16Z,19Z)/0:0); DG(18:3(9Z,12Z,15Z)/24:0/0:0); DG(18:3(9Z,12Z,15Z)/24:1(15Z)/0:0); DG(18:4(6Z,9Z,12Z,15Z)/14:0/0:0); DG(18:4(6Z,9Z,12Z,15Z)/14:1(9Z)/0:0); DG(18:4(6Z,9Z,12Z,15Z)/15:0/0:0); DG(18:4(6Z,9Z,12Z,15Z)/16:0/0:0); DG(18:4(6Z,9Z,12Z,15Z)/16:1(9Z)/0:0); DG(18:4(6Z,9Z,12Z,15Z)/18:0/0:0); DG(18:4(6Z,9Z,12Z,15Z)/18:1(11Z)/0:0); DG(18:4(6Z,9Z,12Z,15Z)/18:1(9Z)/0:0); DG(18:4(6Z,9Z,12Z,15Z)/18:2(9Z,12Z)/0:0); DG(18:4(6Z,9Z,12Z,15Z)/18:3(6Z,9Z,12Z)/0:0); DG(18:4(6Z,9Z,12Z,15Z)/18:3(9Z,12Z,15Z)/0:0); DG(18:4(6Z,9Z,12Z,15Z)/18:4(6Z,9Z,12Z,15Z)/0:0); DG(18:4(6Z,9Z,12Z,15Z)/20:0/0:0); DG(18:4(6Z,9Z,12Z,15Z)/20:1(11Z)/0:0); DG(18:4(6Z,9Z,12Z,15Z)/20:2(11Z,14Z)/0:0); DG(18:4(6Z,9Z,12Z,15Z)/20:3(5Z,8Z,11Z)/0:0); DG(18:4(6Z,9Z,12Z,15Z)/20:3(8Z,11Z,14Z)/0:0); DG(18:4(6Z,9Z,12Z,15Z)/20:4(5Z,8Z,11Z,14Z)/0:0); DG(18:4(6Z,9Z,12Z,15Z)/20:4(8Z,11Z,14Z,17Z)/0:0); DG(18:4(6Z,9Z,12Z,15Z)/20:5(5Z,8Z,11Z,14Z,17Z)/0:0); DG(18:4(6Z,9Z,12Z,15Z)/22:0/0:0); DG(18:4(6Z,9Z,12Z,15Z)/22:1(13Z)/0:0); DG(18:4(6Z,9Z,12Z,15Z)/22:2(13Z,16Z)/0:0); DG(18:4(6Z,9Z,12Z,15Z)/22:4(7Z,10Z,13Z,16Z)/0:0); DG(18:4(6Z,9Z,12Z,15Z)/22:5(4Z,7Z,10Z,13Z,16Z)/0:0); DG(18:4(6Z,9Z,12Z,15Z)/22:5(7Z,10Z,13Z,16Z,19Z)/0:0); DG(18:4(6Z,9Z,12Z,15Z)/22:6(4Z,7Z,10Z,13Z,16Z,19Z)/0:0); DG(18:4(6Z,9Z,12Z,15Z)/24:0/0:0); DG(18:4(6Z,9Z,12Z,15Z)/24:1(15Z)/0:0); DG(20:0/14:0/0:0); DG(20:0/14:1(9Z)/0:0); DG(20:0/15:0/0:0); DG(20:0/16:0/0:0); DG(20:0/16:1(9Z)/0:0); DG(20:0/18:0/0:0); DG(20:0/18:1(11Z)/0:0); DG(20:0/18:1(9Z)/0:0); DG(20:0/18:2(9Z,12Z)/0:0); DG(20:0/18:3(6Z,9Z,12Z)/0:0); DG(20:0/18:3(9Z,12Z,15Z)/0:0); DG(20:0/18:4(6Z,9Z,12Z,15Z)/0:0); DG(20:0/20:0/0:0); DG(20:0/20:1(11Z)/0:0); DG(20:0/20:2(11Z,14Z)/0:0); DG(20:0/20:3(5Z,8Z,11Z)/0:0); DG(20:0/20:3(8Z,11Z,14Z)/0:0); DG(20:0/20:4(5Z,8Z,11Z,14Z)/0:0); DG(20:0/20:4(8Z,11Z,14Z,17Z)/0:0); DG(20:0/20:5(5Z,8Z,11Z,14Z,17Z)/0:0); DG(20:0/22:0/0:0); DG(20:0/22:1(13Z)/0:0); DG(20:0/22:2(13Z,16Z)/0:0); DG(20:0/22:4(7Z,10Z,13Z,16Z)/0:0); DG(20:0/22:5(4Z,7Z,10Z,13Z,16Z)/0:0); DG(20:0/22:5(7Z,10Z,13Z,16Z,19Z)/0:0); DG(20:0/22:6(4Z,7Z,10Z,13Z,16Z,19Z)/0:0); DG(20:0/24:0/0:0); DG(20:0/24:1(15Z)/0:0); DG(20:1(11Z)/14:0/0:0); DG(20:1(11Z)/14:1(9Z)/0:0); DG(20:1(11Z)/15:0/0:0); DG(20:1(11Z)/16:0/0:0); DG(20:1(11Z)/16:1(9Z)/0:0); DG(20:1(11Z)/18:0/0:0); DG(20:1(11Z)/18:1(11Z)/0:0); DG(20:1(11Z)/18:1(9Z)/0:0); DG(20:1(11Z)/18:2(9Z,12Z)/0:0); DG(20:1(11Z)/18:3(6Z,9Z,12Z)/0:0); DG(20:1(11Z)/18:3(9Z,12Z,15Z)/0:0); DG(20:1(11Z)/18:4(6Z,9Z,12Z,15Z)/0:0); DG(20:1(11Z)/20:0/0:0); DG(20:1(11Z)/20:1(11Z)/0:0); DG(20:1(11Z)/20:2(11Z,14Z)/0:0); DG(20:1(11Z)/20:3(5Z,8Z,11Z)/0:0); DG(20:1(11Z)/20:3(8Z,11Z,14Z)/0:0); DG(20:1(11Z)/20:4(5Z,8Z,11Z,14Z)/0:0); DG(20:1(11Z)/20:4(8Z,11Z,14Z,17Z)/0:0); DG(20:1(11Z)/20:5(5Z,8Z,11Z,14Z,17Z)/0:0); DG(20:1(11Z)/22:0/0:0); DG(20:1(11Z)/22:1(13Z)/0:0); DG(20:1(11Z)/22:2(13Z,16Z)/0:0); DG(20:1(11Z)/22:4(7Z,10Z,13Z,16Z)/0:0); DG(20:1(11Z)/22:5(4Z,7Z,10Z,13Z,16Z)/0:0); DG(20:1(11Z)/22:5(7Z,10Z,13Z,16Z,19Z)/0:0); DG(20:1(11Z)/22:6(4Z,7Z,10Z,13Z,16Z,19Z)/0:0); DG(20:1(11Z)/24:0/0:0); DG(20:1(11Z)/24:1(15Z)/0:0); DG(20:2(11Z,14Z)/14:0/0:0); DG(20:2(11Z,14Z)/14:1(9Z)/0:0); DG(20:2(11Z,14Z)/15:0/0:0); DG(20:2(11Z,14Z)/16:0/0:0); DG(20:2(11Z,14Z)/16:1(9Z)/0:0); DG(20:2(11Z,14Z)/18:0/0:0); DG(20:2(11Z,14Z)/18:1(11Z)/0:0); DG(20:2(11Z,14Z)/18:1(9Z)/0:0); DG(20:2(11Z,14Z)/18:2(9Z,12Z)/0:0); DG(20:2(11Z,14Z)/18:3(6Z,9Z,12Z)/0:0); DG(20:2(11Z,14Z)/18:3(9Z,12Z,15Z)/0:0); DG(20:2(11Z,14Z)/18:4(6Z,9Z,12Z,15Z)/0:0); DG(20:2(11Z,14Z)/20:0/0:0); DG(20:2(11Z,14Z)/20:1(11Z)/0:0); DG(20:2(11Z,14Z)/20:2(11Z,14Z)/0:0); DG(20:2(11Z,14Z)/20:3(5Z,8Z,11Z)/0:0); DG(20:2(11Z,14Z)/20:3(8Z,11Z,14Z)/0:0); DG(20:2(11Z,14Z)/20:4(5Z,8Z,11Z,14Z)/0:0); DG(20:2(11Z,14Z)/20:4(8Z,11Z,14Z,17Z)/0:0); DG(20:2(11Z,14Z)/20:5(5Z,8Z,11Z,14Z,17Z)/0:0); DG(20:2(11Z,14Z)/22:0/0:0); DG(20:2(11Z,14Z)/22:1(13Z)/0:0); DG(20:2(11Z,14Z)/22:2(13Z,16Z)/0:0); DG(20:2(11Z,14Z)/22:4(7Z,10Z,13Z,16Z)/0:0); DG(20:2(11Z,14Z)/22:5(4Z,7Z,10Z,13Z,16Z)/0:0); DG(20:2(11Z,14Z)/22:5(7Z,10Z,13Z,16Z,19Z)/0:0); DG(20:2(11Z,14Z)/22:6(4Z,7Z,10Z,13Z,16Z,19Z)/0:0); DG(20:2(11Z,14Z)/24:0/0:0); DG(20:2(11Z,14Z)/24:1(15Z)/0:0); DG(20:3(5Z,8Z,11Z)/14:0/0:0); DG(20:3(5Z,8Z,11Z)/14:1(9Z)/0:0); DG(20:3(5Z,8Z,11Z)/15:0/0:0); DG(20:3(5Z,8Z,11Z)/16:0/0:0); DG(20:3(5Z,8Z,11Z)/16:1(9Z)/0:0); DG(20:3(5Z,8Z,11Z)/18:0/0:0); DG(20:3(5Z,8Z,11Z)/18:1(11Z)/0:0); DG(20:3(5Z,8Z,11Z)/18:1(9Z)/0:0); DG(20:3(5Z,8Z,11Z)/18:2(9Z,12Z)/0:0); DG(20:3(5Z,8Z,11Z)/18:3(6Z,9Z,12Z)/0:0); DG(20:3(5Z,8Z,11Z)/18:3(9Z,12Z,15Z)/0:0); DG(20:3(5Z,8Z,11Z)/18:4(6Z,9Z,12Z,15Z)/0:0); DG(20:3(5Z,8Z,11Z)/20:0/0:0); DG(20:3(5Z,8Z,11Z)/20:1(11Z)/0:0); DG(20:3(5Z,8Z,11Z)/20:2(11Z,14Z)/0:0); DG(20:3(5Z,8Z,11Z)/20:3(5Z,8Z,11Z)/0:0); DG(20:3(5Z,8Z,11Z)/20:3(8Z,11Z,14Z)/0:0); DG(20:3(5Z,8Z,11Z)/20:4(5Z,8Z,11Z,14Z)/0:0); DG(20:3(5Z,8Z,11Z)/20:4(8Z,11Z,14Z,17Z)/0:0); DG(20:3(5Z,8Z,11Z)/20:5(5Z,8Z,11Z,14Z,17Z)/0:0); DG(20:3(5Z,8Z,11Z)/22:0/0:0); DG(20:3(5Z,8Z,11Z)/22:1(13Z)/0:0); DG(20:3(5Z,8Z,11Z)/22:2(13Z,16Z)/0:0); DG(20:3(5Z,8Z,11Z)/22:4(7Z,10Z,13Z,16Z)/0:0); DG(20:3(5Z,8Z,11Z)/22:5(4Z,7Z,10Z,13Z,16Z)/0:0); DG(20:3(5Z,8Z,11Z)/22:5(7Z,10Z,13Z,16Z,19Z)/0:0); DG(20:3(5Z,8Z,11Z)/22:6(4Z,7Z,10Z,13Z,16Z,19Z)/0:0); DG(20:3(5Z,8Z,11Z)/24:0/0:0); DG(20:3(5Z,8Z,11Z)/24:1(15Z)/0:0); DG(20:3(8Z,11Z,14Z)/14:0/0:0); DG(20:3(8Z,11Z,14Z)/14:1(9Z)/0:0); DG(20:3(8Z,11Z,14Z)/15:0/0:0); DG(20:3(8Z,11Z,14Z)/16:0/0:0); DG(20:3(8Z,11Z,14Z)/16:1(9Z)/0:0); DG(20:3(8Z,11Z,14Z)/18:0/0:0); DG(20:3(8Z,11Z,14Z)/18:1(11Z)/0:0); DG(20:3(8Z,11Z,14Z)/18:1(9Z)/0:0); DG(20:3(8Z,11Z,14Z)/18:2(9Z,12Z)/0:0); DG(20:3(8Z,11Z,14Z)/18:3(6Z,9Z,12Z)/0:0); DG(20:3(8Z,11Z,14Z)/18:3(9Z,12Z,15Z)/0:0); DG(20:3(8Z,11Z,14Z)/18:4(6Z,9Z,12Z,15Z)/0:0); DG(20:3(8Z,11Z,14Z)/20:0/0:0); DG(20:3(8Z,11Z,14Z)/20:1(11Z)/0:0); DG(20:3(8Z,11Z,14Z)/20:2(11Z,14Z)/0:0); DG(20:3(8Z,11Z,14Z)/20:3(5Z,8Z,11Z)/0:0); DG(20:3(8Z,11Z,14Z)/20:3(8Z,11Z,14Z)/0:0); DG(20:3(8Z,11Z,14Z)/20:4(5Z,8Z,11Z,14Z)/0:0); DG(20:3(8Z,11Z,14Z)/20:4(8Z,11Z,14Z,17Z)/0:0); DG(20:3(8Z,11Z,14Z)/20:5(5Z,8Z,11Z,14Z,17Z)/0:0); DG(20:3(8Z,11Z,14Z)/22:0/0:0); DG(20:3(8Z,11Z,14Z)/22:1(13Z)/0:0); DG(20:3(8Z,11Z,14Z)/22:2(13Z,16Z)/0:0); DG(20:3(8Z,11Z,14Z)/22:4(7Z,10Z,13Z,16Z)/0:0); DG(20:3(8Z,11Z,14Z)/22:5(4Z,7Z,10Z,13Z,16Z)/0:0); DG(20:3(8Z,11Z,14Z)/22:5(7Z,10Z,13Z,16Z,19Z)/0:0); DG(20:3(8Z,11Z,14Z)/22:6(4Z,7Z,10Z,13Z,16Z,19Z)/0:0); DG(20:3(8Z,11Z,14Z)/24:0/0:0); DG(20:3(8Z,11Z,14Z)/24:1(15Z)/0:0); DG(20:4(5Z,8Z,11Z,14Z)/14:0/0:0); DG(20:4(5Z,8Z,11Z,14Z)/14:1(9Z)/0:0); DG(20:4(5Z,8Z,11Z,14Z)/15:0/0:0); DG(20:4(5Z,8Z,11Z,14Z)/16:0/0:0); DG(20:4(5Z,8Z,11Z,14Z)/16:1(9Z)/0:0); DG(20:4(5Z,8Z,11Z,14Z)/18:0/0:0); DG(20:4(5Z,8Z,11Z,14Z)/18:1(11Z)/0:0); DG(20:4(5Z,8Z,11Z,14Z)/18:1(9Z)/0:0); DG(20:4(5Z,8Z,11Z,14Z)/18:2(9Z,12Z)/0:0); DG(20:4(5Z,8Z,11Z,14Z)/18:3(6Z,9Z,12Z)/0:0); DG(20:4(5Z,8Z,11Z,14Z)/18:3(9Z,12Z,15Z)/0:0); DG(20:4(5Z,8Z,11Z,14Z)/18:4(6Z,9Z,12Z,15Z)/0:0); DG(20:4(5Z,8Z,11Z,14Z)/20:0/0:0); DG(20:4(5Z,8Z,11Z,14Z)/20:1(11Z)/0:0); DG(20:4(5Z,8Z,11Z,14Z)/20:2(11Z,14Z)/0:0); DG(20:4(5Z,8Z,11Z,14Z)/20:3(5Z,8Z,11Z)/0:0); DG(20:4(5Z,8Z,11Z,14Z)/20:3(8Z,11Z,14Z)/0:0); DG(20:4(5Z,8Z,11Z,14Z)/20:4(5Z,8Z,11Z,14Z)/0:0); DG(20:4(5Z,8Z,11Z,14Z)/20:4(8Z,11Z,14Z,17Z)/0:0); DG(20:4(5Z,8Z,11Z,14Z)/20:5(5Z,8Z,11Z,14Z,17Z)/0:0); DG(20:4(5Z,8Z,11Z,14Z)/22:0/0:0); DG(20:4(5Z,8Z,11Z,14Z)/22:1(13Z)/0:0); DG(20:4(5Z,8Z,11Z,14Z)/22:2(13Z,16Z)/0:0); DG(20:4(5Z,8Z,11Z,14Z)/22:4(7Z,10Z,13Z,16Z)/0:0); DG(20:4(5Z,8Z,11Z,14Z)/22:5(4Z,7Z,10Z,13Z,16Z)/0:0); DG(20:4(5Z,8Z,11Z,14Z)/22:5(7Z,10Z,13Z,16Z,19Z)/0:0); DG(20:4(5Z,8Z,11Z,14Z)/22:6(4Z,7Z,10Z,13Z,16Z,19Z)/0:0); DG(20:4(5Z,8Z,11Z,14Z)/24:0/0:0); DG(20:4(5Z,8Z,11Z,14Z)/24:1(15Z)/0:0); DG(20:4(8Z,11Z,14Z,17Z)/14:0/0:0); DG(20:4(8Z,11Z,14Z,17Z)/14:1(9Z)/0:0); DG(20:4(8Z,11Z,14Z,17Z)/15:0/0:0); DG(20:4(8Z,11Z,14Z,17Z)/16:0/0:0); DG(20:4(8Z,11Z,14Z,17Z)/16:1(9Z)/0:0); DG(20:4(8Z,11Z,14Z,17Z)/18:0/0:0); DG(20:4(8Z,11Z,14Z,17Z)/18:1(11Z)/0:0); DG(20:4(8Z,11Z,14Z,17Z)/18:1(9Z)/0:0); DG(20:4(8Z,11Z,14Z,17Z)/18:2(9Z,12Z)/0:0); DG(20:4(8Z,11Z,14Z,17Z)/18:3(6Z,9Z,12Z)/0:0); DG(20:4(8Z,11Z,14Z,17Z)/18:3(9Z,12Z,15Z)/0:0); DG(20:4(8Z,11Z,14Z,17Z)/18:4(6Z,9Z,12Z,15Z)/0:0); DG(20:4(8Z,11Z,14Z,17Z)/20:0/0:0); DG(20:4(8Z,11Z,14Z,17Z)/20:1(11Z)/0:0); DG(20:4(8Z,11Z,14Z,17Z)/20:2(11Z,14Z)/0:0); DG(20:4(8Z,11Z,14Z,17Z)/20:3(5Z,8Z,11Z)/0:0); DG(20:4(8Z,11Z,14Z,17Z)/20:3(8Z,11Z,14Z)/0:0); DG(20:4(8Z,11Z,14Z,17Z)/20:4(5Z,8Z,11Z,14Z)/0:0); DG(20:4(8Z,11Z,14Z,17Z)/20:4(8Z,11Z,14Z,17Z)/0:0); DG(20:4(8Z,11Z,14Z,17Z)/20:5(5Z,8Z,11Z,14Z,17Z)/0:0); DG(20:4(8Z,11Z,14Z,17Z)/22:0/0:0); DG(20:4(8Z,11Z,14Z,17Z)/22:1(13Z)/0:0); DG(20:4(8Z,11Z,14Z,17Z)/22:2(13Z,16Z)/0:0); DG(20:4(8Z,11Z,14Z,17Z)/22:4(7Z,10Z,13Z,16Z)/0:0); DG(20:4(8Z,11Z,14Z,17Z)/22:5(4Z,7Z,10Z,13Z,16Z)/0:0); DG(20:4(8Z,11Z,14Z,17Z)/22:5(7Z,10Z,13Z,16Z,19Z)/0:0); DG(20:4(8Z,11Z,14Z,17Z)/22:6(4Z,7Z,10Z,13Z,16Z,19Z)/0:0); DG(20:4(8Z,11Z,14Z,17Z)/24:0/0:0); DG(20:4(8Z,11Z,14Z,17Z)/24:1(15Z)/0:0); DG(20:5(5Z,8Z,11Z,14Z,17Z)/14:0/0:0); DG(20:5(5Z,8Z,11Z,14Z,17Z)/14:1(9Z)/0:0); DG(20:5(5Z,8Z,11Z,14Z,17Z)/15:0/0:0); DG(20:5(5Z,8Z,11Z,14Z,17Z)/16:0/0:0); DG(20:5(5Z,8Z,11Z,14Z,17Z)/16:1(9Z)/0:0); DG(20:5(5Z,8Z,11Z,14Z,17Z)/18:0/0:0); DG(20:5(5Z,8Z,11Z,14Z,17Z)/18:1(11Z)/0:0); DG(20:5(5Z,8Z,11Z,14Z,17Z)/18:1(9Z)/0:0); DG(20:5(5Z,8Z,11Z,14Z,17Z)/18:2(9Z,12Z)/0:0); DG(20:5(5Z,8Z,11Z,14Z,17Z)/18:3(6Z,9Z,12Z)/0:0); DG(20:5(5Z,8Z,11Z,14Z,17Z)/18:3(9Z,12Z,15Z)/0:0); DG(20:5(5Z,8Z,11Z,14Z,17Z)/18:4(6Z,9Z,12Z,15Z)/0:0); DG(20:5(5Z,8Z,11Z,14Z,17Z)/20:0/0:0); DG(20:5(5Z,8Z,11Z,14Z,17Z)/20:1(11Z)/0:0); DG(20:5(5Z,8Z,11Z,14Z,17Z)/20:2(11Z,14Z)/0:0); DG(20:5(5Z,8Z,11Z,14Z,17Z)/20:3(5Z,8Z,11Z)/0:0); DG(20:5(5Z,8Z,11Z,14Z,17Z)/20:3(8Z,11Z,14Z)/0:0); DG(20:5(5Z,8Z,11Z,14Z,17Z)/20:4(5Z,8Z,11Z,14Z)/0:0); DG(20:5(5Z,8Z,11Z,14Z,17Z)/20:4(8Z,11Z,14Z,17Z)/0:0); DG(20:5(5Z,8Z,11Z,14Z,17Z)/20:5(5Z,8Z,11Z,14Z,17Z)/0:0); DG(20:5(5Z,8Z,11Z,14Z,17Z)/22:0/0:0); DG(20:5(5Z,8Z,11Z,14Z,17Z)/22:1(13Z)/0:0); DG(20:5(5Z,8Z,11Z,14Z,17Z)/22:2(13Z,16Z)/0:0); DG(20:5(5Z,8Z,11Z,14Z,17Z)/22:4(7Z,10Z,13Z,16Z)/0:0); DG(20:5(5Z,8Z,11Z,14Z,17Z)/22:5(4Z,7Z,10Z,13Z,16Z)/0:0); DG(20:5(5Z,8Z,11Z,14Z,17Z)/22:5(7Z,10Z,13Z,16Z,19Z)/0:0); DG(20:5(5Z,8Z,11Z,14Z,17Z)/22:6(4Z,7Z,10Z,13Z,16Z,19Z)/0:0); DG(20:5(5Z,8Z,11Z,14Z,17Z)/24:0/0:0); DG(20:5(5Z,8Z,11Z,14Z,17Z)/24:1(15Z)/0:0); DG(22:0/14:0/0:0); DG(22:0/14:1(9Z)/0:0); DG(22:0/15:0/0:0); DG(22:0/16:0/0:0); DG(22:0/16:1(9Z)/0:0); DG(22:0/18:0/0:0); DG(22:0/18:1(11Z)/0:0); DG(22:0/18:1(9Z)/0:0); DG(22:0/18:2(9Z,12Z)/0:0); DG(22:0/18:3(6Z,9Z,12Z)/0:0); DG(22:0/18:3(9Z,12Z,15Z)/0:0); DG(22:0/18:4(6Z,9Z,12Z,15Z)/0:0); DG(22:0/20:0/0:0); DG(22:0/20:1(11Z)/0:0); DG(22:0/20:2(11Z,14Z)/0:0); DG(22:0/20:3(5Z,8Z,11Z)/0:0); DG(22:0/20:3(8Z,11Z,14Z)/0:0); DG(22:0/20:4(5Z,8Z,11Z,14Z)/0:0); DG(22:0/20:4(8Z,11Z,14Z,17Z)/0:0); DG(22:0/20:5(5Z,8Z,11Z,14Z,17Z)/0:0); DG(22:0/22:0/0:0); DG(22:0/22:1(13Z)/0:0); DG(22:0/22:2(13Z,16Z)/0:0); DG(22:0/22:4(7Z,10Z,13Z,16Z)/0:0); DG(22:0/22:5(4Z,7Z,10Z,13Z,16Z)/0:0); DG(22:0/22:5(7Z,10Z,13Z,16Z,19Z)/0:0); DG(22:0/22:6(4Z,7Z,10Z,13Z,16Z,19Z)/0:0); DG(22:0/24:0/0:0); DG(22:0/24:1(15Z)/0:0); DG(22:1(13Z)/14:0/0:0); DG(22:1(13Z)/14:1(9Z)/0:0); DG(22:1(13Z)/15:0/0:0); DG(22:1(13Z)/16:0/0:0); DG(22:1(13Z)/16:1(9Z)/0:0); DG(22:1(13Z)/18:0/0:0); DG(22:1(13Z)/18:1(11Z)/0:0); DG(22:1(13Z)/18:1(9Z)/0:0); DG(22:1(13Z)/18:2(9Z,12Z)/0:0); DG(22:1(13Z)/18:3(6Z,9Z,12Z)/0:0); DG(22:1(13Z)/18:3(9Z,12Z,15Z)/0:0); DG(22:1(13Z)/18:4(6Z,9Z,12Z,15Z)/0:0); DG(22:1(13Z)/20:0/0:0); DG(22:1(13Z)/20:1(11Z)/0:0); DG(22:1(13Z)/20:2(11Z,14Z)/0:0); DG(22:1(13Z)/20:3(5Z,8Z,11Z)/0:0); DG(22:1(13Z)/20:3(8Z,11Z,14Z)/0:0); DG(22:1(13Z)/20:4(5Z,8Z,11Z,14Z)/0:0); DG(22:1(13Z)/20:4(8Z,11Z,14Z,17Z)/0:0); DG(22:1(13Z)/20:5(5Z,8Z,11Z,14Z,17Z)/0:0); DG(22:1(13Z)/22:0/0:0); DG(22:1(13Z)/22:1(13Z)/0:0); DG(22:1(13Z)/22:2(13Z,16Z)/0:0); DG(22:1(13Z)/22:4(7Z,10Z,13Z,16Z)/0:0); DG(22:1(13Z)/22:5(4Z,7Z,10Z,13Z,16Z)/0:0); DG(22:1(13Z)/22:5(7Z,10Z,13Z,16Z,19Z)/0:0); DG(22:1(13Z)/22:6(4Z,7Z,10Z,13Z,16Z,19Z)/0:0); DG(22:1(13Z)/24:0/0:0); DG(22:1(13Z)/24:1(15Z)/0:0); DG(22:2(13Z,16Z)/14:0/0:0); DG(22:2(13Z,16Z)/14:1(9Z)/0:0); DG(22:2(13Z,16Z)/15:0/0:0); DG(22:2(13Z,16Z)/16:0/0:0); DG(22:2(13Z,16Z)/16:1(9Z)/0:0); DG(22:2(13Z,16Z)/18:0/0:0); DG(22:2(13Z,16Z)/18:1(11Z)/0:0); DG(22:2(13Z,16Z)/18:1(9Z)/0:0); DG(22:2(13Z,16Z)/18:2(9Z,12Z)/0:0); DG(22:2(13Z,16Z)/18:3(6Z,9Z,12Z)/0:0); DG(22:2(13Z,16Z)/18:3(9Z,12Z,15Z)/0:0); DG(22:2(13Z,16Z)/18:4(6Z,9Z,12Z,15Z)/0:0); DG(22:2(13Z,16Z)/20:0/0:0); DG(22:2(13Z,16Z)/20:1(11Z)/0:0); DG(22:2(13Z,16Z)/20:2(11Z,14Z)/0:0); DG(22:2(13Z,16Z)/20:3(5Z,8Z,11Z)/0:0); DG(22:2(13Z,16Z)/20:3(8Z,11Z,14Z)/0:0); DG(22:2(13Z,16Z)/20:4(5Z,8Z,11Z,14Z)/0:0); DG(22:2(13Z,16Z)/20:4(8Z,11Z,14Z,17Z)/0:0); DG(22:2(13Z,16Z)/20:5(5Z,8Z,11Z,14Z,17Z)/0:0); DG(22:2(13Z,16Z)/22:0/0:0); DG(22:2(13Z,16Z)/22:1(13Z)/0:0); DG(22:2(13Z,16Z)/22:2(13Z,16Z)/0:0); DG(22:2(13Z,16Z)/22:4(7Z,10Z,13Z,16Z)/0:0); DG(22:2(13Z,16Z)/22:5(4Z,7Z,10Z,13Z,16Z)/0:0); DG(22:2(13Z,16Z)/22:5(7Z,10Z,13Z,16Z,19Z)/0:0); DG(22:2(13Z,16Z)/22:6(4Z,7Z,10Z,13Z,16Z,19Z)/0:0); DG(22:2(13Z,16Z)/24:0/0:0); DG(22:2(13Z,16Z)/24:1(15Z)/0:0); DG(22:4(7Z,10Z,13Z,16Z)/14:0/0:0); DG(22:4(7Z,10Z,13Z,16Z)/14:1(9Z)/0:0); DG(22:4(7Z,10Z,13Z,16Z)/15:0/0:0); DG(22:4(7Z,10Z,13Z,16Z)/16:0/0:0); DG(22:4(7Z,10Z,13Z,16Z)/16:1(9Z)/0:0); DG(22:4(7Z,10Z,13Z,16Z)/18:0/0:0); DG(22:4(7Z,10Z,13Z,16Z)/18:1(11Z)/0:0)